Primary bile acid biosynthesis in Levilactobacillus brevis AG48
Subsystem of Lactobacillus brevis AG48 (Tjmoutinho/Lactobacillus), a genome-scale metabolic model of Levilactobacillus brevis AG48. It holds 8 reactions and 12 genes.
The model file names no subsystems; reactions are grouped by the subsystem or pathway that their identifiers have in BiGG, VMH, KEGG or MetaCyc, so a group may be only a fragment of its pathway.

1. chenodeoxycholoyltaurine amidohydrolase, EC 3.5.1.24, 3.5.1.74
   H2O + Taurochenodeoxycholate ⇌ Taurine + Chenodiol  (cytosol)
   Genes: 1384064_._3_._peg_._2247 or 1384064_._3_._peg_._2373 or 1384064_._3_._peg_._2374 or 1384064_._3_._peg_._2501 or 1384064_._3_._peg_._2502 or 1384064_._3_._peg_._2503 or 1384064_._3_._peg_._2504 or 1384064_._3_._peg_._28 or 1384064_._3_._peg_._870 or 1384064_._3_._peg_._9

2. Taurocholate amidohydrolase, EC 3.5.1.24
   H2O + Taurocholate ⇌ Taurine + Cholate  (cytosol)
   Genes: 1384064_._3_._peg_._2247 or 1384064_._3_._peg_._2373 or 1384064_._3_._peg_._2374 or 1384064_._3_._peg_._2501 or 1384064_._3_._peg_._2502 or 1384064_._3_._peg_._2503 or 1384064_._3_._peg_._2504 or 1384064_._3_._peg_._28 or 1384064_._3_._peg_._870 or 1384064_._3_._peg_._9

3. Glycocholate amidohydrolase, EC 3.5.1.24
   H2O + Glycocholate ⇌ Glycine + Cholate  (cytosol)
   Genes: 1384064_._3_._peg_._2247 or 1384064_._3_._peg_._2373 or 1384064_._3_._peg_._2374 or 1384064_._3_._peg_._2501 or 1384064_._3_._peg_._2502 or 1384064_._3_._peg_._2503 or 1384064_._3_._peg_._2504 or 1384064_._3_._peg_._28 or 1384064_._3_._peg_._870 or 1384064_._3_._peg_._9

4. Glycochenodeoxycholate amidohydrolase, EC 3.5.1.24
   H2O + Glycochenodeoxycholate ⇌ Glycine + Chenodiol  (cytosol)
   Genes: 1384064_._3_._peg_._2247 or 1384064_._3_._peg_._2373 or 1384064_._3_._peg_._2374 or 1384064_._3_._peg_._2501 or 1384064_._3_._peg_._2502 or 1384064_._3_._peg_._2503 or 1384064_._3_._peg_._2504 or 1384064_._3_._peg_._28 or 1384064_._3_._peg_._870 or 1384064_._3_._peg_._9

5. 3alpha,7alpha,12alpha-trihydroxy-5beta-cholanoyl-CoA:propanoyl-CoA C-acyltransferase, EC 2.3.1.176
   Propionyl-CoA + Choloyl-CoA ⇌ CoA + 3alpha,7alpha,12alpha-Trihydroxy-5beta-24-oxocholestanoyl-CoA  (cytosol)
   Genes: 1384064_._3_._peg_._1290

6. 3alpha,7alpha,12alpha,24-tetrahydroxy-5beta-cholestanoyl-CoA:NAD+ oxidoreductase, EC 1.1.1.35
   NAD + 3alpha,7alpha,12alpha,24-Tetrahydroxy-5beta-cholestanoyl-CoA ⇌ NADH + H+ + 3alpha,7alpha,12alpha-Trihydroxy-5beta-24-oxocholestanoyl-CoA  (cytosol)
   Genes: 1384064_._3_._peg_._641

7. 3alpha,7alpha,24-trihydroxy-5beta-cholestanoyl-CoA:NAD+ oxidoreductase, EC 1.1.1.35
   NAD + 3alpha,7alpha,24-Trihydroxy-5beta-cholestanoyl-CoA ⇌ NADH + H+ + 3alpha,7alpha-Dihydroxy-5beta-24-oxocholestanoyl-CoA  (cytosol)
   Genes: 1384064_._3_._peg_._641

8. Propanoyl-CoA:acetyl-CoA C-acyltransferase, EC 2.3.1.176
   Propionyl-CoA + Chenodeoxycholoyl-CoA ⇌ CoA + 3alpha,7alpha-Dihydroxy-5beta-24-oxocholestanoyl-CoA  (cytosol)
   Genes: 1384064_._3_._peg_._1290

Genes: 1384064_._3_._peg_._2247, 1384064_._3_._peg_._2373, 1384064_._3_._peg_._2374, 1384064_._3_._peg_._2501, 1384064_._3_._peg_._2502, 1384064_._3_._peg_._2503, 1384064_._3_._peg_._2504, 1384064_._3_._peg_._28, 1384064_._3_._peg_._870, 1384064_._3_._peg_._9, 1384064_._3_._peg_._1290, 1384064_._3_._peg_._641